Transport in Clostridioides difficile BI1
Subsystem of Clostridium_difficile_BI1_SEED_model (emmamglass/reconstructor), a genome-scale metabolic model of Clostridioides difficile BI1. It holds 85 reactions and 126 genes.
The model file names no subsystems; reactions are grouped by the subsystem or pathway that their identifiers have in BiGG, VMH, KEGG or MetaCyc, so a group may be only a fragment of its pathway.

1. L-methionine R-oxide transport via ABC system (rxn05614_c0)
   H2O [cytosol_0] + ATP [cytosol_0] + L-methionine R-oxide [extracellular_0] => ADP [cytosol_0] + Phosphate [cytosol_0] + H+ [cytosol_0] + L-methionine R-oxide [cytosol_0]
   Genes: (fig|699034.5.peg.1681 or fig|699034.5.peg.1437) and fig|699034.5.peg.1436 and unknown gene

2. Lead (Pb+2) ABC transporter (rxn10344_c0)
   H2O [cytosol_0] + ATP [cytosol_0] + Pb [cytosol_0] => ADP [cytosol_0] + Phosphate [cytosol_0] + H+ [cytosol_0] + Pb [extracellular_0]
   Genes: fig|699034.5.peg.562 or fig|699034.5.peg.1665 or fig|699034.5.peg.2850

3. salicin transport via PEP:Pyr PTS (rxn05647_c0)
   Phosphoenolpyruvate [cytosol_0] + Salicin [extracellular_0] <=> Pyruvate [cytosol_0] + Salicin-6P [cytosol_0]
   Genes: fig|699034.5.peg.2763 and unknown gene and (fig|699034.5.peg.3108 or fig|699034.5.peg.390 or fig|699034.5.peg.3068 or fig|699034.5.peg.3090 or fig|699034.5.peg.811) and (fig|699034.5.peg.3108 or fig|699034.5.peg.811 or fig|699034.5.peg.3090 or fig|699034.5.peg.3068 or fig|699034.5.peg.390) and (fig|699034.5.peg.3108 or fig|699034.5.peg.3090 or fig|699034.5.peg.811 or fig|699034.5.peg.3068 or fig|699034.5.peg.390)

4. D-glucosamine transport via PEP:Pyr PTS (rxn05569_c0)
   Phosphoenolpyruvate [cytosol_0] + GLUM [extracellular_0] <=> Pyruvate [cytosol_0] + D-Glucosamine phosphate [cytosol_0]
   Genes: fig|699034.5.peg.2763 and unknown gene

5. D-fructose transport via PEP:Pyr PTS (rxn05560_c0)
   Phosphoenolpyruvate [cytosol_0] + D-Fructose [extracellular_0] <=> Pyruvate [cytosol_0] + D-fructose-1-phosphate [cytosol_0]
   Genes: (fig|699034.5.peg.230 or fig|699034.5.peg.3117 or fig|699034.5.peg.2266) and (fig|699034.5.peg.2266 or fig|699034.5.peg.228 or fig|699034.5.peg.3117) and (fig|699034.5.peg.2266 or fig|699034.5.peg.3117 or fig|699034.5.peg.229) and unknown gene and fig|699034.5.peg.2763

6. mannitol transport via PEP:Pyr PTS (rxn05617_c0)
   Phosphoenolpyruvate [cytosol_0] + D-Mannitol [extracellular_0] <=> Pyruvate [cytosol_0] + D-mannitol-1-phosphate [cytosol_0]
   Genes: unknown gene and fig|699034.5.peg.2323 and fig|699034.5.peg.2763 and (fig|699034.5.peg.2324 or fig|699034.5.peg.2325) and fig|699034.5.peg.2325

7. maltose transport via PEP:Pyr PTS (rxn05607_c0)
   Phosphoenolpyruvate [cytosol_0] + Maltose [extracellular_0] <=> Pyruvate [cytosol_0] + maltose-6-phosphate [cytosol_0]
   Genes: fig|699034.5.peg.2763 and unknown gene and (fig|699034.5.peg.2515 or fig|699034.5.peg.2994 or fig|699034.5.peg.1268) and (fig|699034.5.peg.1268 or fig|699034.5.peg.2515 or fig|699034.5.peg.2994)

8. sucrose transport via PEP:Pyr PTS (rxn05655_c0)
   Phosphoenolpyruvate [cytosol_0] + Sucrose [extracellular_0] <=> Pyruvate [cytosol_0] + 6-Phosphosucrose [cytosol_0]
   Genes: fig|699034.5.peg.448 and fig|699034.5.peg.2763 and unknown gene and fig|699034.5.peg.448

9. Galactitol transport via PEP:Pyr PTS (rxn05567_c0)
   Phosphoenolpyruvate [cytosol_0] + Dulcose [extracellular_0] <=> Pyruvate [cytosol_0] + Galactitol 1-phosphate [cytosol_0]
   Genes: fig|699034.5.peg.2763 and unknown gene and (fig|699034.5.peg.2277 or fig|699034.5.peg.47 or fig|699034.5.peg.2316) and (fig|699034.5.peg.2317 or fig|699034.5.peg.46 or fig|699034.5.peg.2278 or fig|699034.5.peg.1013) and (fig|699034.5.peg.45 or fig|699034.5.peg.2318 or fig|699034.5.peg.2279)

10. N-Acetyl-D-glucosamine transport via PEP:Pyr PTS (rxn05485_c0)
   Phosphoenolpyruvate [cytosol_0] + N-Acetyl-D-glucosamine [extracellular_0] <=> Pyruvate [cytosol_0] + N-Acetyl-D-glucosamine 6-phosphate [cytosol_0]
   Genes: fig|699034.5.peg.2763 and unknown gene and fig|699034.5.peg.3072 and fig|699034.5.peg.3072

11. arbutin transport via PEP:Pyr PTS (rxn05501_c0)
   Phosphoenolpyruvate [cytosol_0] + Ursin [extracellular_0] <=> Pyruvate [cytosol_0] + Arbutin-6P [cytosol_0]
   Genes: (fig|699034.5.peg.811 or fig|699034.5.peg.3090 or fig|699034.5.peg.3068 or fig|699034.5.peg.390 or fig|699034.5.peg.3108) and unknown gene and (fig|699034.5.peg.811 or fig|699034.5.peg.3090 or fig|699034.5.peg.3068 or fig|699034.5.peg.390 or fig|699034.5.peg.3108) and fig|699034.5.peg.2763 and (fig|699034.5.peg.3108 or fig|699034.5.peg.811 or fig|699034.5.peg.3090 or fig|699034.5.peg.3068 or fig|699034.5.peg.390)

12. D-sorbitol transport via PEP:Pyr PTS (rxn10184_c0)
   Phosphoenolpyruvate [cytosol_0] + Sorbitol [extracellular_0] <=> Pyruvate [cytosol_0] + Sorbitol 6-phosphate [cytosol_0]
   Genes: unknown gene and fig|699034.5.peg.2763 and (fig|699034.5.peg.754 or fig|699034.5.peg.2419) and unknown gene and (fig|699034.5.peg.757 or fig|699034.5.peg.2415)

13. D-mannose transport via PEP:Pyr PTS (rxn05610_c0)
   Phosphoenolpyruvate [cytosol_0] + D-Mannose [extracellular_0] <=> Pyruvate [cytosol_0] + D-mannose-6-phosphate [cytosol_0]
   Genes: (fig|699034.5.peg.315 or fig|699034.5.peg.3305 or fig|699034.5.peg.1008 or fig|699034.5.peg.474) or ((fig|699034.5.peg.314 or fig|699034.5.peg.3306 or fig|699034.5.peg.473 or fig|699034.5.peg.1007) and (fig|699034.5.peg.471 or fig|699034.5.peg.310 or fig|699034.5.peg.3307 or fig|699034.5.peg.1004) and unknown gene and fig|699034.5.peg.2763 and (fig|699034.5.peg.311 or fig|699034.5.peg.3308 or fig|699034.5.peg.472 or fig|699034.5.peg.313 or fig|699034.5.peg.1006))

14. D glucose transport via PEP Pyr PTS (rxn05226_c0)
   D-Glucose [extracellular_0] + Phosphoenolpyruvate [cytosol_0] <=> Pyruvate [cytosol_0] + D-glucose-6-phosphate [cytosol_0]
   Genes: (fig|699034.5.peg.2673 and fig|699034.5.peg.2673 and (fig|699034.5.peg.2673 or fig|699034.5.peg.2517 or fig|699034.5.peg.3074 or fig|699034.5.peg.2991 or fig|699034.5.peg.3021)) or ((fig|699034.5.peg.3021 or fig|699034.5.peg.2991 or fig|699034.5.peg.3074 or fig|699034.5.peg.2517 or fig|699034.5.peg.2673) and unknown gene and fig|699034.5.peg.2763 and fig|699034.5.peg.2673 and fig|699034.5.peg.2673) or ((fig|699034.5.peg.1268 or fig|699034.5.peg.2515 or fig|699034.5.peg.2994) and (fig|699034.5.peg.1268 or fig|699034.5.peg.2994 or fig|699034.5.peg.2515))

15. trehalose transport via PEP:Pyr PTS (rxn02005_c0)
   Phosphoenolpyruvate [cytosol_0] + TRHL [extracellular_0] <=> Pyruvate [cytosol_0] + Trehalose 6-phosphate [cytosol_0]
   Genes: fig|699034.5.peg.3110 and unknown gene and fig|699034.5.peg.3110 and fig|699034.5.peg.2763

16. cellobiose transport via PEP:Pyr PTS (rxn05518_c0)
   Phosphoenolpyruvate [cytosol_0] + CELB [extracellular_0] <=> Pyruvate [cytosol_0] + cellobiose 6-phoshate [cytosol_0]
   Genes: ((fig|699034.5.peg.3701 or fig|699034.5.peg.156 or fig|699034.5.peg.856 or fig|699034.5.peg.2907 or fig|699034.5.peg.3706 or fig|699034.5.peg.3012 or fig|699034.5.peg.3051) and (fig|699034.5.peg.154 or fig|699034.5.peg.3703 or fig|699034.5.peg.3050 or fig|699034.5.peg.857 or fig|699034.5.peg.2904)) or (fig|699034.5.peg.1629 or fig|699034.5.peg.3704 or fig|699034.5.peg.3052 or fig|699034.5.peg.2908 or fig|699034.5.peg.155)

17. Cadmium translocating P type ATPase (rxn05516_c0), EC 3.6.3.3, 3.6.3.46, 3.A.3.-.-
   H2O [cytosol_0] + ATP [cytosol_0] + Cd2+ [cytosol_0] => ADP [cytosol_0] + Phosphate [cytosol_0] + H+ [cytosol_0] + Cd2+ [extracellular_0]
   Genes: fig|699034.5.peg.1665 or fig|699034.5.peg.562 or fig|699034.5.peg.2850

18. ATP phosphohydrolase glycerol 3 phosphate importing (rxn05158_c0), EC 3.6.3.20, 7.6.2.j
   H2O [cytosol_0] + ATP [cytosol_0] + Glycerol-3-phosphate [extracellular_0] => ADP [cytosol_0] + Phosphate [cytosol_0] + H+ [cytosol_0] + Glycerol-3-phosphate [cytosol_0]
   Genes: fig|699034.5.peg.3410

19. H2Ot5 (rxn05319_c0)
   H2O [cytosol_0] => H2O [extracellular_0]
   Genes: unknown gene

20. Na plus glutamate symport (rxn05298_c0)
   L-Glutamate [extracellular_0] + Na+ [extracellular_0] <=> L-Glutamate [cytosol_0] + Na+ [cytosol_0]
   Genes: fig|699034.5.peg.2175 or (fig|699034.5.peg.1777 or fig|699034.5.peg.2700)

21. chromate transport out via proton antiport (rxn05526_c0), EC 2.A.51.-.-
   H+ [extracellular_0] + chromate [cytosol_0] <=> H+ [cytosol_0] + chromate [extracellular_0]
   Genes: fig|699034.5.peg.3333

22. transport of (r)-3-hydroxybutanoate [extraorganism-cytosol](passive) (rxn12405_c0)
   (R)-3-Hydroxybutanoate [extracellular_0] <=> (R)-3-Hydroxybutanoate [cytosol_0]
   Genes: fig|699034.5.peg.2686 or fig|699034.5.peg.796

23. arginine/ornithine antiporter (rxn10131_c0)
   L-Arginine [extracellular_0] + Ornithine [cytosol_0] <=> L-Arginine [cytosol_0] + Ornithine [extracellular_0]
   Genes: fig|699034.5.peg.3071 or fig|699034.5.peg.1740

24. hexanesulfonate transport via ABC system (rxn05585_c0)
   H2O [cytosol_0] + ATP [cytosol_0] + hexanesulfonate [extracellular_0] => ADP [cytosol_0] + Phosphate [cytosol_0] + H+ [cytosol_0] + hexanesulfonate [cytosol_0]
   Genes: (fig|699034.5.peg.1427 or fig|699034.5.peg.2953) and fig|699034.5.peg.2356 and unknown gene

25. nonpolar amino acid transporting ATPase (rxn05219_c0), EC 3.6.3.22
   H2O [cytosol_0] + ATP [cytosol_0] + L-Methionine [extracellular_0] => ADP [cytosol_0] + Phosphate [cytosol_0] + L-Methionine [cytosol_0] + H+ [cytosol_0]
   Genes: unknown gene and (fig|699034.5.peg.1437 or fig|699034.5.peg.1681) and fig|699034.5.peg.1436

26. ethanesulfonate transport via ABC system (rxn05552_c0)
   H2O [cytosol_0] + ATP [cytosol_0] + ethanesulfonate [extracellular_0] => ADP [cytosol_0] + Phosphate [cytosol_0] + H+ [cytosol_0] + ethanesulfonate [cytosol_0]
   Genes: unknown gene and fig|699034.5.peg.2356 and (fig|699034.5.peg.1427 or fig|699034.5.peg.2953)

27. ATP phosphohydrolase taurine importing (rxn05172_c0), EC 3.6.3.36, 3.A.1.17.-
   H2O [cytosol_0] + ATP [cytosol_0] + Taurine [extracellular_0] => ADP [cytosol_0] + Phosphate [cytosol_0] + H+ [cytosol_0] + Taurine [cytosol_0]
   Genes: fig|699034.5.peg.2356 and (fig|699034.5.peg.2953 or fig|699034.5.peg.1427) and unknown gene

28. 2-dehydro-3-deoxy-D-gluconate transport via proton symport, reversible (rxn05681_c0)
   H+ [extracellular_0] + 2-keto-3-deoxygluconate [extracellular_0] <=> H+ [cytosol_0] + 2-keto-3-deoxygluconate [cytosol_0]
   Genes: fig|699034.5.peg.2894 or fig|699034.5.peg.2969

29. D-xylose transport in via proton symport (rxn05671_c0)
   H+ [extracellular_0] + Xylose [extracellular_0] <=> H+ [cytosol_0] + Xylose [cytosol_0]
   Genes: fig|699034.5.peg.38

30. ferrichrome transport via ABC system (rxn05188_c0)
   H2O [cytosol_0] + ATP [cytosol_0] + Ferrichrome [extracellular_0] => ADP [cytosol_0] + Phosphate [cytosol_0] + H+ [cytosol_0] + Ferrichrome [cytosol_0]
   Genes: fig|699034.5.peg.1678 and (fig|699034.5.peg.1676 or fig|699034.5.peg.1675) and fig|699034.5.peg.1677

31. D methionine transport via ABC system (rxn05183_c0), EC 7.4.2.j
   H2O [cytosol_0] + ATP [cytosol_0] + D-Methionine [extracellular_0] => ADP [cytosol_0] + Phosphate [cytosol_0] + H+ [cytosol_0] + D-Methionine [cytosol_0]
   Genes: fig|699034.5.peg.1436 and (fig|699034.5.peg.1681 or fig|699034.5.peg.1437) and unknown gene

32. formate dehydrogenase (quinone-8: 2 protons) (rxn10114_c0), EC 1.2.2.1
   Formate [cytosol_0] + 3 H+ [cytosol_0] + Ubiquinone-8 [cytosol_0] => CO2 [cytosol_0] + 2 H+ [extracellular_0] + Ubiquinol-8 [cytosol_0]
   Genes: unknown genes and fig|699034.5.peg.3348 and unknown genes

33. L-alanine transport in via proton symport (rxn05496_c0)
   L-Alanine [extracellular_0] + H+ [extracellular_0] <=> L-Alanine [cytosol_0] + H+ [cytosol_0]
   Genes: fig|699034.5.peg.1728

34. Xanthine ion-coupled transport (rxn05202_c0), EC 2.A.40.-.-
   H+ [extracellular_0] + XAN [extracellular_0] <=> H+ [cytosol_0] + XAN [cytosol_0]
   Genes: fig|699034.5.peg.2086 or fig|699034.5.peg.2071 or fig|699034.5.peg.2087

35. allantoin transport in via proton symport (rxn05682_c0)
   H+ [extracellular_0] + Allantoin [extracellular_0] <=> H+ [cytosol_0] + Allantoin [cytosol_0]
   Genes: fig|699034.5.peg.1749

36. riboflavin transport in via proton symport (rxn05645_c0)
   H+ [extracellular_0] + Riboflavin [extracellular_0] <=> H+ [cytosol_0] + Riboflavin [cytosol_0]
   Genes: fig|699034.5.peg.167

37. ATP phosphohydrolase disaccharide importing (rxn05608_c0), EC 3.6.3.18
   H2O [cytosol_0] + ATP [cytosol_0] + Amylotriose [extracellular_0] => ADP [cytosol_0] + Phosphate [cytosol_0] + H+ [cytosol_0] + Amylotriose [cytosol_0]
   Genes: fig|699034.5.peg.3412 and unknown genes

38. D alanine transport via proton symport (rxn05494_c0), EC 2.A.3.1.-
   H+ [extracellular_0] + D-Alanine [extracellular_0] <=> H+ [cytosol_0] + D-Alanine [cytosol_0]
   Genes: fig|699034.5.peg.1728

39. cytosine transport in via proton symport (rxn05527_c0)
   H+ [extracellular_0] + Cytosine [extracellular_0] <=> H+ [cytosol_0] + Cytosine [cytosol_0]
   Genes: (unknown gene and fig|699034.5.peg.2747) or fig|699034.5.peg.1749

40. K plus importing ATPase (rxn10168_c0), EC 3.6.3.10, 3.6.3.12, 7.2.2.d
   H2O [cytosol_0] + ATP [cytosol_0] + K+ [extracellular_0] => ADP [cytosol_0] + Phosphate [cytosol_0] + H+ [cytosol_0] + K+ [cytosol_0]
   Genes: fig|699034.5.peg.1618 or fig|699034.5.peg.1617 or fig|699034.5.peg.1619

41. Thiamine transporter (rxn09657_c0)
   H+ [extracellular_0] + Thiamin [extracellular_0] <=> H+ [cytosol_0] + Thiamin [cytosol_0]
   Genes: fig|699034.5.peg.1749

42. Maltose-ABC transport (rxn05170_c0), EC 3.6.3.18, 3.6.3.19, 3.A.1.1.-
   H2O [cytosol_0] + ATP [cytosol_0] + Maltose [extracellular_0] => ADP [cytosol_0] + Phosphate [cytosol_0] + H+ [cytosol_0] + Maltose [cytosol_0]
   Genes: fig|699034.5.peg.3412

43. Isethionate transport via ABC system (rxn05594_c0)
   H2O [cytosol_0] + ATP [cytosol_0] + Isethionate [extracellular_0] => ADP [cytosol_0] + Phosphate [cytosol_0] + H+ [cytosol_0] + Isethionate [cytosol_0]
   Genes: unknown gene and fig|699034.5.peg.2356 and (fig|699034.5.peg.2953 or fig|699034.5.peg.1427)

44. butanesulfonate transport via ABC system (rxn05512_c0)
   H2O [cytosol_0] + ATP [cytosol_0] + butanesulfonate [extracellular_0] => ADP [cytosol_0] + Phosphate [cytosol_0] + H+ [cytosol_0] + butanesulfonate [cytosol_0]
   Genes: unknown gene and (fig|699034.5.peg.1427 or fig|699034.5.peg.2953) and fig|699034.5.peg.2356

45. L-tryptophan transport in via proton symport (rxn05663_c0), EC 2.A.3.1.-
   L-Tryptophan [extracellular_0] + H+ [extracellular_0] <=> L-Tryptophan [cytosol_0] + H+ [cytosol_0]
   Genes: fig|699034.5.peg.1990

46. ATP phosphohydrolase ferric ion transporting (rxn05195_c0), EC 3.6.3.30, 7.2.2.e
   H2O [cytosol_0] + ATP [cytosol_0] + fe3 [extracellular_0] => ADP [cytosol_0] + Phosphate [cytosol_0] + H+ [cytosol_0] + fe3 [cytosol_0]
   Genes: unknown gene

47. Proton sodium antiport (rxn05209_c0)
   H+ [cytosol_0] + Na+ [extracellular_0] <=> H+ [extracellular_0] + Na+ [cytosol_0]
   Genes: (fig|699034.5.peg.1683 or fig|699034.5.peg.2675) or ((fig|699034.5.peg.426 or fig|699034.5.peg.2742) and (fig|699034.5.peg.1683 or fig|699034.5.peg.2675))

48. cobalt transport in/out via permease (no H+) (rxn10474_c0)
   Co2+ [cytosol_0] <=> Co2+ [extracellular_0]
   Genes: fig|699034.5.peg.1869

49. L-methionine S-oxide transport via ABC system (rxn05613_c0)
   H2O [cytosol_0] + ATP [cytosol_0] + L-Methionine S-oxide [extracellular_0] => ADP [cytosol_0] + Phosphate [cytosol_0] + H+ [cytosol_0] + L-Methionine S-oxide [cytosol_0]
   Genes: (fig|699034.5.peg.1681 or fig|699034.5.peg.1437) and fig|699034.5.peg.1436 and unknown gene

50. chlorideion transport out via diffusion (rxn10473_c0)
   Cl- [cytosol_0] <=> Cl- [extracellular_0]
   Genes: fig|699034.5.peg.577

51. Mercury (Hg+2) ABC transporter (rxn10343_c0)
   H2O [cytosol_0] + ATP [cytosol_0] + Hg2+ [cytosol_0] => ADP [cytosol_0] + Phosphate [cytosol_0] + H+ [cytosol_0] + Hg2+ [extracellular_0]
   Genes: fig|699034.5.peg.2850 or fig|699034.5.peg.1665 or fig|699034.5.peg.562

52. ethanolamine transport in/out via proton symport (rxn05551_c0), EC 2.A.3.5.-
   H+ [extracellular_0] + Aminoethanol [extracellular_0] <=> H+ [cytosol_0] + Aminoethanol [cytosol_0]
   Genes: fig|699034.5.peg.1918

53. cysteate transport via ABC system (rxn05599_c0)
   H2O [cytosol_0] + ATP [cytosol_0] + L-Cysteate [extracellular_0] => ADP [cytosol_0] + Phosphate [cytosol_0] + H+ [cytosol_0] + L-Cysteate [cytosol_0]
   Genes: unknown gene and fig|699034.5.peg.2356 and (fig|699034.5.peg.1427 or fig|699034.5.peg.2953)

54. phosphate transport inout via three Na plus symporter (rxn05313_c0), EC 2.A.58.-.-
   Phosphate [extracellular_0] + 3 Na+ [extracellular_0] <=> Phosphate [cytosol_0] + 3 Na+ [cytosol_0]
   Genes: fig|699034.5.peg.3315 or fig|699034.5.peg.1761

55. MOPS transport via ABC system (rxn05620_c0)
   H2O [cytosol_0] + ATP [cytosol_0] + MOPS [extracellular_0] => ADP [cytosol_0] + Phosphate [cytosol_0] + H+ [cytosol_0] + MOPS [cytosol_0]
   Genes: unknown gene and fig|699034.5.peg.2356 and (fig|699034.5.peg.1427 or fig|699034.5.peg.2953)

56. Hypoxanthine ion-coupled transport (rxn05201_c0)
   H+ [extracellular_0] + HYXN [extracellular_0] <=> H+ [cytosol_0] + HYXN [cytosol_0]
   Genes: fig|699034.5.peg.2711 or fig|699034.5.peg.2104

57. sulfoacetate transport via ABC system (rxn05656_c0)
   H2O [cytosol_0] + ATP [cytosol_0] + Sulfoacetate [extracellular_0] => ADP [cytosol_0] + Phosphate [cytosol_0] + H+ [cytosol_0] + Sulfoacetate [cytosol_0]
   Genes: unknown gene and fig|699034.5.peg.2356 and (fig|699034.5.peg.1427 or fig|699034.5.peg.2953)

58. maltohexaose transport via ABC system (rxn10174_c0)
   H2O [cytosol_0] + ATP [cytosol_0] + Maltohexaose [extracellular_0] => ADP [cytosol_0] + Phosphate [cytosol_0] + H+ [cytosol_0] + Maltohexaose [cytosol_0]
   Genes: fig|699034.5.peg.3412

59. Biotin ABC transporter (rxn05223_c0)
   H2O [cytosol_0] + ATP [cytosol_0] + BIOT [extracellular_0] => ADP [cytosol_0] + Phosphate [cytosol_0] + H+ [cytosol_0] + BIOT [cytosol_0]
   Genes: fig|699034.5.peg.2934

60. O2 transport via diffusion (rxn05468_c0)
   O2 [extracellular_0] <=> O2 [cytosol_0]
   Genes: unknown gene

61. methanesulfonate transport via ABC system (rxn05621_c0)
   H2O [cytosol_0] + ATP [cytosol_0] + methanesulfonate [extracellular_0] => ADP [cytosol_0] + Phosphate [cytosol_0] + H+ [cytosol_0] + methanesulfonate [cytosol_0]
   Genes: (fig|699034.5.peg.2953 or fig|699034.5.peg.1427) and fig|699034.5.peg.2356 and unknown gene

62. Uracil permease (rxn05197_c0), EC 2.A.40.-.-
   H+ [extracellular_0] + Uracil [extracellular_0] <=> H+ [cytosol_0] + Uracil [cytosol_0]
   Genes: fig|699034.5.peg.1749 or fig|699034.5.peg.2598

63. Lactose transport via proton symport (rxn10169_c0)
   H+ [extracellular_0] + LACT [extracellular_0] <=> H+ [cytosol_0] + LACT [cytosol_0]
   Genes: fig|699034.5.peg.2206

64. CO2 transporter via diffusion (rxn05467_c0)
   CO2 [extracellular_0] <=> CO2 [cytosol_0]
   Genes: unknown gene

65. Octadecanoate transport via proton symport (rxn10161_c0)
   H+ [extracellular_0] + ocdca [extracellular_0] => ocdca [cytosol_0] + H+ [cytosol_0]
   Genes: unknown gene

66. PHEt6 (rxn05306_c0), EC 2.A.3.1.-
   L-Phenylalanine [extracellular_0] + H+ [extracellular_0] => H+ [cytosol_0] + L-Phenylalanine [cytosol_0]
   Genes: unknown gene

67. Heme transport via ABC system (rxn05148_c0)
   H2O [cytosol_0] + ATP [cytosol_0] + Heme [extracellular_0] => Heme [cytosol_0] + H+ [cytosol_0] + ADP [cytosol_0] + Phosphate [cytosol_0]
   Genes: unknown gene

68. spermidine transport via ABC system (rxn05175_c0), EC 3.6.3.31
   Spermidine [extracellular_0] + H2O [cytosol_0] + ATP [cytosol_0] => H+ [cytosol_0] + Phosphate [cytosol_0] + ADP [cytosol_0] + Spermidine [cytosol_0]
   Genes: unknown gene

69. Menaquinone transport (rxn12664_c0)
   Menaquinone 7 [extracellular_0] => Menaquinone 7 [cytosol_0]
   Genes: unknown gene

70. manganese transport in via proton symport (rxn05618_c0), EC 2.A.55.-.-
   Mn2+ [extracellular_0] + H+ [extracellular_0] => H+ [cytosol_0] + Mn2+ [cytosol_0]
   Genes: unknown gene

71. thiosulfate transport via ABC system (rxn05176_c0), EC 3.6.3.25, 7.3.2.d
   H2S2O3 [extracellular_0] + H2O [cytosol_0] + ATP [cytosol_0] => H+ [cytosol_0] + ADP [cytosol_0] + Phosphate [cytosol_0] + H2S2O3 [cytosol_0]
   Genes: unknown gene

72. nonpolar amino acid transporting ATPase (rxn05168_c0), EC 3.6.3.22
   H2O [cytosol_0] + L-Valine [extracellular_0] + ATP [cytosol_0] => L-Valine [cytosol_0] + H+ [cytosol_0] + Phosphate [cytosol_0] + ADP [cytosol_0]
   Genes: unknown gene

73. nonpolar amino acid transporting ATPase (rxn05179_c0), EC 3.6.3.22
   ATP [cytosol_0] + H2O [cytosol_0] + L-Isoleucine [extracellular_0] => Phosphate [cytosol_0] + H+ [cytosol_0] + ADP [cytosol_0] + L-Isoleucine [cytosol_0]
   Genes: unknown gene

74. ATP-dependent permease AUS1 (rxn12860_c0)
   Lanosterol [extracellular_0] => Lanosterol [cytosol_0]
   Genes: unknown gene

75. sulfate transport in via proton symport (rxn05651_c0), EC 2.A.53.-.-
   Sulfate [extracellular_0] + H+ [extracellular_0] => H+ [cytosol_0] + Sulfate [cytosol_0]
   Genes: unknown gene

76. ATP phosphohydrolase polar amino acid importing (rxn05154_c0), EC 3.6.3.21, 3.A.1.3.-
   ATP [cytosol_0] + H2O [cytosol_0] + L-Arginine [extracellular_0] => L-Arginine [cytosol_0] + Phosphate [cytosol_0] + H+ [cytosol_0] + ADP [cytosol_0]
   Genes: unknown gene

77. ZN2t4 (rxn05315_c0)
   K+ [cytosol_0] + H+ [cytosol_0] + Zn2+ [extracellular_0] => H+ [extracellular_0] + K+ [extracellular_0] + Zn2+ [cytosol_0]
   Genes: unknown gene

78. folate transport via proton simport (rxn05255_c0)
   H+ [extracellular_0] + Folate [extracellular_0] => Folate [cytosol_0] + H+ [cytosol_0]
   Genes: unknown gene

79. nonpolar amino acid transporting ATPase (rxn05161_c0), EC 3.6.3.22
   H2O [cytosol_0] + ATP [cytosol_0] + L-Leucine [extracellular_0] => Phosphate [cytosol_0] + L-Leucine [cytosol_0] + H+ [cytosol_0] + ADP [cytosol_0]
   Genes: unknown gene

80. calcium transport in/out via proton antiporter (rxn05514_c0), EC 2.A.19.-.-
   Ca2+ [extracellular_0] + H+ [cytosol_0] => Ca2+ [cytosol_0] + H+ [extracellular_0]
   Genes: unknown gene

81. M-diaminopimelic acid ABC transport (rxn10145_c0), EC 7.4.2.-
   H2O [cytosol_0] + meso-2,6-Diaminopimelate [extracellular_0] + ATP [cytosol_0] => meso-2,6-Diaminopimelate [cytosol_0] + H+ [cytosol_0] + ADP [cytosol_0] + Phosphate [cytosol_0]
   Genes: unknown gene

82. Copper transport via ABC system (rxn10481_c0)
   H2O [cytosol_0] + ATP [cytosol_0] + Cu2+ [extracellular_0] => ADP [cytosol_0] + Phosphate [cytosol_0] + Cu2+ [cytosol_0] + H+ [cytosol_0]
   Genes: fig|699034.5.peg.2850 or fig|699034.5.peg.2112 or fig|699034.5.peg.1665 or fig|699034.5.peg.562

83. Copper transporting ATPase (rxn05528_c0), EC 3.6.3.-, 3.6.3.4, 3.A.3.-.-
   H2O [cytosol_0] + ATP [cytosol_0] + Cu2+ [cytosol_0] => ADP [cytosol_0] + Phosphate [cytosol_0] + Cu2+ [extracellular_0] + H+ [cytosol_0]
   Genes: fig|699034.5.peg.2850 or fig|699034.5.peg.2112 or fig|699034.5.peg.562 or fig|699034.5.peg.1665

84. Mg2 plus importing ATPase (rxn10571_c0), EC 3.6.3.2, 7.2.2.m
   H2O [cytosol_0] + ATP [cytosol_0] + Mg [extracellular_0] => ADP [cytosol_0] + Phosphate [cytosol_0] + H+ [cytosol_0] + Mg [cytosol_0]
   Genes: unknown gene

85. magnesium transport in/out via permease (no H+) (rxn05616_c0), EC 1.A.35.-.-
   Mg [cytosol_0] <=> Mg [extracellular_0]
   Genes: fig|699034.5.peg.1869